SRR9220324.asm1 (Gibbons-Lab/2021_microbiome_course_data): Xylan Metabolism
Organism: an organism or community that the file does not name
4 reactions and 2 genes.
The model file names no subsystems; reactions are grouped by the subsystem or pathway that their identifiers have in BiGG, VMH, KEGG or MetaCyc, so a group may be only a fragment of its pathway.

- H2O + Xylan (4 backbone units, 1 glcur side chain) ⇌ D-Glucuronate + Xylotetraose in the cytosol. Alpha-glucuronidase, de-branching xylan, no gene assigned. MetaNetX MNXR100232.
- 3 H2O + Xylotetraose ⇌ 4 D-Xylose in the cytosol. Exo-xylosidase, encoded by k141_88_17 or k141_88_26. MetaNetX MNXR105258.
- 2 H2O + Xylotriose ⇌ 3 D-Xylose in the cytosol. Exo-xylosidase, encoded by k141_88_17 or k141_88_26. MetaNetX MNXR105259.
- H2O + Xylobiose ⇌ 2 D-Xylose in the cytosol. Exo-xylosidase, encoded by k141_88_17 or k141_88_26. MetaNetX MNXR105260.